Citrate cycle (TCA cycle) in an organism or community that the file does not name
Subsystem of bin46.mdl (vicru93/Community-scale-metabolic-modelling-in-AD), a genome-scale metabolic model of an organism or community that the file does not name. It holds 7 reactions and 21 genes.
The model file names no subsystems; reactions are grouped by the subsystem or pathway that their identifiers have in BiGG, VMH, KEGG or MetaCyc, so a group may be only a fragment of its pathway.

- L-Malate <=> H2O + Fumarate in the cytosol. (S)-malate hydro-lyase (fumarate-forming) (EC 4.2.1.2), encoded by (bin46.fa_assembly.RAST.CDS.1760 and bin46.fa_assembly.RAST.CDS.1760_mRNA) or bin46.fa_assembly.RAST.CDS.1685.
- NADP + Isocitrate <=> NADPH + H+ + Oxalosuccinate in the cytosol. Isocitrate:NADP+ oxidoreductase (decarboxylating) (EC 1.1.1.42), encoded by bin46.fa_assembly.RAST.CDS.2960 and bin46.fa_assembly.RAST.CDS.2960_mRNA.
- H+ + Oxalosuccinate => CO2 + 2-Oxoglutarate in the cytosol. oxalosuccinate carboxy-lyase (2-oxoglutarate-forming) (EC 1.1.1.42, 4.1.1.-), encoded by bin46.fa_assembly.RAST.CDS.2960 and bin46.fa_assembly.RAST.CDS.2960_mRNA.
- CoA + 2-Oxoglutarate + 2 Oxidizedferredoxin => CO2 + H+ + Succinyl-CoA + 2 Reducedferredoxin in the cytosol. 2-oxoglutarate:ferredoxin oxidoreductase (decarboxylating) (EC 1.2.7.3), encoded by bin46.fa_assembly.RAST.CDS.2049 and bin46.fa_assembly.RAST.CDS.1811 and bin46.fa_assembly.RAST.CDS.2051 and bin46.fa_assembly.RAST.CDS.2050 and bin46.fa_assembly.RAST.CDS.541 and bin46.fa_assembly.RAST.CDS.3300 and bin46.fa_assembly.RAST.CDS.3301 and bin46.fa_assembly.RAST.CDS.1502.
- Isocitrate <=> H2O + cis-Aconitate in the cytosol. isocitrate hydro-lyase (cis-aconitate-forming) (EC 4.2.1.3), encoded by bin46.fa_assembly.RAST.CDS.3513 and bin46.fa_assembly.RAST.CDS.2676 and bin46.fa_assembly.RAST.CDS.1497 and bin46.fa_assembly.RAST.CDS.1497_mRNA and bin46.fa_assembly.RAST.CDS.2676_mRNA and bin46.fa_assembly.RAST.CDS.3513_mRNA.
- Citrate <=> H2O + cis-Aconitate in the cytosol. citrate hydro-lyase (cis-aconitate-forming) (EC 4.2.1.4, 4.2.1.3), encoded by bin46.fa_assembly.RAST.CDS.3513 and bin46.fa_assembly.RAST.CDS.2676 and bin46.fa_assembly.RAST.CDS.1497 and bin46.fa_assembly.RAST.CDS.1497_mRNA and bin46.fa_assembly.RAST.CDS.2676_mRNA and bin46.fa_assembly.RAST.CDS.3513_mRNA.
- H2O + Acetyl-CoA + Oxaloacetate => CoA + H+ + Citrate in the cytosol. acetyl-CoA:oxaloacetate C-acetyltransferase (thioester-hydrolysing) (EC 2.3.3.3, 2.3.3.16, 2.3.3.1, 4.1.3.7), encoded by bin46.fa_assembly.RAST.CDS.3514 and bin46.fa_assembly.RAST.CDS.3514_mRNA.